Pathway: Nucleotide metabolism - Borrelia crocidurae
KEGG pathway bcw01232
Organism: Borrelia crocidurae (Prokaryotes > Bacteria > Spirochaetota > Borrelia)
Genes are placed on KEGG's reference pathway by orthology. The organism may not use every step.
Class: Pathway map

[Deoxyribonucleotide biosynthesis, ADP/GDP/CDP/UDP => dATP/dGTP/dCTP/dUTP (module M00053, complete in this genome)]
Step 1: ADP => dADP. dADP + Thioredoxin disulfide + H2O <=> Thioredoxin + ADP (R02017, EC 1.17.4.1). Catalysed by ribonucleoside-diphosphate reductase alpha chain: Q7M_1077; ribonucleoside-diphosphate reductase beta chain: Q7M_1076.
Step 2: dADP <=> dATP. ATP + dADP <=> ADP + dATP (R01137, EC 2.7.4.6). Catalysed by nucleoside-diphosphate kinase: Q7M_470.
Step 3: New starting compound: GDP => dGDP. dGDP + Thioredoxin disulfide + H2O <=> GDP + Thioredoxin (R02019, EC 1.17.4.1). Catalysed by ribonucleoside-diphosphate reductase alpha chain: Q7M_1077; ribonucleoside-diphosphate reductase beta chain: Q7M_1076.
Step 4: dGDP <=> dGTP. ATP + dGDP <=> ADP + dGTP (R01857, EC 2.7.4.6). Catalysed by nucleoside-diphosphate kinase: Q7M_470.
Step 5: New starting compound: CDP => dCDP. dCDP + Thioredoxin disulfide + H2O <=> Thioredoxin + CDP (R02024, EC 1.17.4.1). Catalysed by ribonucleoside-diphosphate reductase alpha chain: Q7M_1077; ribonucleoside-diphosphate reductase beta chain: Q7M_1076.
Step 6: dCDP <=> dCTP. ATP + dCDP <=> ADP + dCTP (R02326, EC 2.7.4.6). Catalysed by nucleoside-diphosphate kinase: Q7M_470.
Step 7: New starting compound: UDP <=> dUDP. dUDP + Thioredoxin disulfide + H2O <=> Thioredoxin + UDP (R02018, EC 1.17.4.1). Catalysed by ribonucleoside-diphosphate reductase alpha chain: Q7M_1077; ribonucleoside-diphosphate reductase beta chain: Q7M_1076.
Step 8: dUDP <=> dUTP. ATP + dUDP <=> ADP + dUTP (R02331, EC 2.7.4.6). Catalysed by nucleoside-diphosphate kinase: Q7M_470.

[Pyrimidine ribonucleotide biosynthesis, UMP => UDP/UTP,CDP/CTP (module M00052, complete in this genome)]
Step 1: UMP <=> UDP. ATP + UMP <=> ADP + UDP (R00158, EC 2.7.4.22). Catalysed by uridylate kinase: Q7M_580.
Step 2: UDP <=> UTP. ATP + UDP <=> ADP + UTP (R00156, EC 2.7.4.6). Catalysed by nucleoside-diphosphate kinase: Q7M_470.
Step 3: UTP => CTP. ATP + UTP + Ammonia <=> ADP + Orthophosphate + CTP (R00571, EC 6.3.4.2). Catalysed by CTP synthase: Q7M_584. Alternatively: ATP + UTP + L-Glutamine + H2O <=> ADP + Orthophosphate + CTP + L-Glutamate (R00573, EC 6.3.4.2). Catalysed by CTP synthase: Q7M_584.
Step 4: CTP <=> CDP. ATP + CDP <=> ADP + CTP (R00570, EC 2.7.4.6). Catalysed by nucleoside-diphosphate kinase: Q7M_470.

[Adenine ribonucleotide biosynthesis, IMP => ADP,ATP (module M00049, complete in this genome)]
Step 1: IMP => N6-(1,2-Dicarboxyethyl)-AMP. GTP + IMP + L-Aspartate <=> GDP + Orthophosphate + N6-(1,2-Dicarboxyethyl)-AMP (R01135, EC 6.3.4.4). Catalysed by adenylosuccinate synthase: Q7M_429.
Step 2: N6-(1,2-Dicarboxyethyl)-AMP => AMP. N6-(1,2-Dicarboxyethyl)-AMP <=> Fumarate + AMP (R01083, EC 4.3.2.2). Catalysed by adenylosuccinate lyase: Q7M_430.
Step 3: AMP <=> ADP. ATP + AMP <=> 2 ADP (R00127, EC 2.7.4.3). Catalysed by adenylate kinase: Q7M_423.
Step 4: ADP <=> ATP. ATP + NDP <=> ADP + Nucleoside triphosphate (R00331, EC 2.7.4.6). Catalysed by nucleoside-diphosphate kinase: Q7M_470.

[Guanine ribonucleotide biosynthesis, IMP => GDP,GTP (module M00050, partly present)]
Step 1: IMP => Xanthosine 5'-phosphate. IMP + NAD+ + H2O <=> Xanthosine 5'-phosphate + NADH + H+ (R01130, EC 1.1.1.205). Catalysed by IMP dehydrogenase: Q7M_1368.
Step 2: Xanthosine 5'-phosphate => GMP. ATP + Xanthosine 5'-phosphate + Ammonia <=> AMP + Diphosphate + GMP (R01230, EC 6.3.5.2). Catalysed by GMP synthase (glutamine-hydrolysing): Q7M_1147. Alternatively: ATP + Xanthosine 5'-phosphate + L-Glutamine + H2O <=> AMP + Diphosphate + GMP + L-Glutamate (R01231, EC 6.3.5.2). Catalysed by GMP synthase (glutamine-hydrolysing): Q7M_1147.
Step 3: GMP <=> GDP. Reaction R00332. No gene is listed for this step.
Step 4: GDP <=> GTP. ATP + GDP <=> ADP + GTP (R00330, EC 2.7.4.6). Catalysed by nucleoside-diphosphate kinase: Q7M_470.

[Pyrimidine deoxyribonucleotide biosynthesis, UDP => dTTP (module M00938, partly present)]
Step 1: UDP <=> dUDP. Reaction R02018 (Q7M_1077, Q7M_1076), as in step 7 of module M00053.
Step 2: dUDP <=> dUTP. Reaction R02331 (Q7M_470), as in step 8 of module M00053.
Step 3: dUTP => dUMP. Reaction R02100. No gene is listed for this step.
Step 4: dUMP => dTMP. Reaction R02101 or R06613. No gene is listed for this step.
Step 5: dTMP => dTDP. ATP + dTMP <=> ADP + dTDP (R02094, EC 2.7.4.9). Catalysed by dTMP kinase: Q7M_806.
Step 6: dTDP <=> dTTP. ATP + dTDP <=> ADP + dTTP (R02093, EC 2.7.4.6). Catalysed by nucleoside-diphosphate kinase: Q7M_470.

[Further reactions]
  Adenosine => Inosine. Adenosine + H2O <=> Inosine + Ammonia (R01560, EC 3.5.4.4). Catalysed by purine-nucleoside/S-methyl-5'-thioadenosine phosphorylase / adenosine deaminase: Q7M_475.
  Inosine <=> Hypoxanthine. Inosine + Orthophosphate <=> Hypoxanthine + alpha-D-Ribose 1-phosphate (R01863, EC 2.4.2.1). Catalysed by purine-nucleoside/S-methyl-5'-thioadenosine phosphorylase / adenosine deaminase: Q7M_475.
  Guanosine <=> Guanine. Guanosine + Orthophosphate <=> Guanine + alpha-D-Ribose 1-phosphate (R02147, EC 2.4.2.1). Catalysed by purine-nucleoside/S-methyl-5'-thioadenosine phosphorylase / adenosine deaminase: Q7M_475.
  Adenine <=> AMP. AMP + Diphosphate <=> Adenine + 5-Phospho-alpha-D-ribose 1-diphosphate (R00190, EC 2.4.2.7). Catalysed by adenine phosphoribosyltransferase: Q7M_789.
  Hypoxanthine => IMP. IMP + Diphosphate <=> Hypoxanthine + 5-Phospho-alpha-D-ribose 1-diphosphate (R01132, EC 2.4.2.8). Catalysed by hypoxanthine phosphoribosyltransferase: Q7M_428.
  Guanine => GMP. GMP + Diphosphate <=> Guanine + 5-Phospho-alpha-D-ribose 1-diphosphate (R01229, EC 2.4.2.8). Catalysed by hypoxanthine phosphoribosyltransferase: Q7M_428.
  Uridine => UMP. ATP + Uridine <=> ADP + UMP (R00964, EC 2.7.1.48). Catalysed by uridine kinase: Q7M_21.
  Uridine => UMP. GTP + Uridine <=> GDP + UMP (R00968, EC 2.7.1.48). Catalysed by uridine kinase: Q7M_21.
  Cytidine => CMP. ATP + Cytidine <=> ADP + CMP (R00513, EC 2.7.1.48). Catalysed by uridine kinase: Q7M_21.
  Cytidine => CMP. GTP + Cytidine <=> GDP + CMP (R00517, EC 2.7.1.48). Catalysed by uridine kinase: Q7M_21.
  Cytidine => Uridine. Cytidine + H2O <=> Uridine + Ammonia (R01878, EC 3.5.4.5). Catalysed by cytidine deaminase: Q7M_626.
  dUMP => dUDP. ATP + dUMP <=> ADP + dUDP (R02098, EC 2.7.4.9). Catalysed by dTMP kinase: Q7M_806.
  Deoxyuridine => dUMP. ATP + Deoxyuridine <=> ADP + dUMP (R02099, EC 2.7.1.21). Catalysed by thymidine kinase: Q7M_804.
  Deoxycytidine => Deoxyuridine. Deoxycytidine + H2O <=> Deoxyuridine + Ammonia (R02485, EC 3.5.4.5). Catalysed by cytidine deaminase: Q7M_626.
  Thymidine => dTMP. ATP + Thymidine <=> ADP + dTMP (R01567, EC 2.7.1.21). Catalysed by thymidine kinase: Q7M_804.
  dTTP => dTMP. dTTP + H2O <=> dTMP + Diphosphate (R11323, EC 3.6.1.-). Catalysed by nucleoside triphosphate pyrophosphatase: Q7M_130.
  Adenosine <=> Adenine. Adenosine + Orthophosphate <=> Adenine + alpha-D-Ribose 1-phosphate (R01561, EC 2.4.2.1). Catalysed by purine-nucleoside/S-methyl-5'-thioadenosine phosphorylase / adenosine deaminase: Q7M_475.
  Xanthine => Xanthosine 5'-phosphate. Xanthosine 5'-phosphate + Diphosphate <=> Xanthine + 5-Phospho-alpha-D-ribose 1-diphosphate (R02142, EC 2.4.2.8). Catalysed by hypoxanthine phosphoribosyltransferase: Q7M_428.
  UTP => UMP. UTP + H2O <=> UMP + Diphosphate (R00662, EC 3.6.1.-). Catalysed by nucleoside triphosphate pyrophosphatase: Q7M_130.
  CTP => CMP. CTP + H2O <=> CMP + Diphosphate (R00515, EC 3.6.1.-). Catalysed by nucleoside triphosphate pyrophosphatase: Q7M_130.
  XTP => Xanthosine 5'-phosphate. XTP + H2O <=> Xanthosine 5'-phosphate + Diphosphate (R02720, EC 3.6.1.66). Catalysed by XTP/dITP diphosphohydrolase: Q7M_250.
  dIDP <=> dITP. ATP + dIDP <=> ADP + dITP (R03530, EC 2.7.4.6). Catalysed by nucleoside-diphosphate kinase: Q7M_470.
  dITP => 2'-Deoxyinosine 5'-phosphate. dITP + H2O <=> 2'-Deoxyinosine 5'-phosphate + Diphosphate (R03531, EC 3.6.1.66). Catalysed by XTP/dITP diphosphohydrolase: Q7M_250.
  IDP <=> ITP. ATP + IDP <=> ADP + ITP (R00722, EC 2.7.4.6). Catalysed by nucleoside-diphosphate kinase: Q7M_470.
  dAMP <=> dADP. ATP + dAMP <=> ADP + dADP (R01547, EC 2.7.4.3). Catalysed by adenylate kinase: Q7M_423.

[Modules complete in this genome]
  Adenine ribonucleotide biosynthesis, IMP => ADP,ATP (M00049)
  Pyrimidine ribonucleotide biosynthesis, UMP => UDP/UTP,CDP/CTP (M00052)
  Deoxyribonucleotide biosynthesis, ADP/GDP/CDP/UDP => dATP/dGTP/dCTP/dUTP (M00053)
